Model Exported from COBRA Toolbox (emilpaulitz/PCM): diacylglycerol synthesis, chloroplast
Organism: an organism or community that the file does not name
5 reactions and 1 gene.

1. phosphatic acid phosphatase, EC 3.1.3.4
   H2O, water [chloroplast] + [GP1001] PA(16:0/16:0) [chloroplastMembrane] => Orthophosphate [chloroplast] + [GL0201] DG(16:0/16:0) [chloroplastMembrane]
   Genes: ATTul_0_5G64700
   Evidence: PMID 17652095

2. phosphatic acid phosphatase, EC 3.1.3.4
   H2O, water [chloroplast] + [GP1001] PA(18:1(9Z)/16:0), prokaryotic [chloroplastMembrane] => Orthophosphate [chloroplast] + [GL0201] DG(18:1(9Z)/16:0), prokaryotic [chloroplastMembrane]
   Genes: ATTul_0_5G64700
   Evidence: PMID 17652095

3. phosphatic acid phosphatase, EC 3.1.3.4
   H2O, water [chloroplast] + [GP1001] PA(16:0/18:2(9Z,12Z)), eukaryotic [chloroplastMembrane] => Orthophosphate [chloroplast] + [GL0201] DG(16:0/18:2(9Z,12Z)), eukaryotic [chloroplastMembrane]
   Genes: ATTul_0_5G64700
   Evidence: PMID 17652095

4. phosphatic acid phosphatase, EC 3.1.3.4
   H2O, water [chloroplast] + [GP1001] PA(18:2(9Z,12Z)/18:2(9Z,12Z)) [chloroplastMembrane] => Orthophosphate [chloroplast] + [GL0201] DG(18:2(9Z,12Z)/18:2(9Z,12Z)) [chloroplastMembrane]
   Genes: ATTul_0_5G64700
   Evidence: PMID 17652095

5. phosphatic acid phosphatase, EC 3.1.3.4
   H2O, water [chloroplast] + [GP1001] PA(18:1(9Z)_18:2(9Z,12Z)) [chloroplastMembrane] => Orthophosphate [chloroplast] + [GL0201] DG(18:1(9Z)_18:2(9Z,12Z)) [chloroplastMembrane]
   Genes: ATTul_0_5G64700
   Evidence: PMID 17652095